Pathway: One carbon pool by folate - Pseudonocardia sp. EC080625-04
KEGG pathway psee00670
Organism: Pseudonocardia sp. EC080625-04 (Prokaryotes > Bacteria > Actinomycetota > Pseudonocardia)
Derived from the reference map by orthology, which does not show that the pathway is active here.
Class: Metabolism > Metabolism of cofactors and vitamins

C1-unit interconversion, prokaryotes (module M00140, partly present)
Step 1: Tetrahydrofolate <=> 5,10-Methylenetetrahydrofolate. 5,10-Methylenetetrahydrofolate + Glycine + H2O <=> Tetrahydrofolate + L-Serine (R00945, EC 2.1.2.1). Catalysed by glycine hydroxymethyltransferase: FRP1_03280, FRP1_29015.
Step 2: 5,10-Methylenetetrahydrofolate <=> 5,10-Methenyltetrahydrofolate. 5,10-Methylenetetrahydrofolate + NADP+ <=> 5,10-Methenyltetrahydrofolate + NADPH (R01220, EC 1.5.1.5). Catalysed by methylenetetrahydrofolate dehydrogenase (NADP+) / methenyltetrahydrofolate cyclohydrolase: FRP1_02290, FRP1_20280.
Step 3: 5,10-Methenyltetrahydrofolate <=> 10-Formyltetrahydrofolate. 5,10-Methenyltetrahydrofolate + H2O <=> 10-Formyltetrahydrofolate + H+ (R01655, EC 3.5.4.9). Catalysed by methylenetetrahydrofolate dehydrogenase (NADP+) / methenyltetrahydrofolate cyclohydrolase: FRP1_02290, FRP1_20280; methenyltetrahydrofolate cyclohydrolase: FRP1_20285.
Step 4: 10-Formyltetrahydrofolate <=> Tetrahydrofolate. Reaction R00943. No gene is listed for this step.

Further reactions
  5-Methyltetrahydrofolate <=> Tetrahydrofolate. 5-Methyltetrahydrofolate + L-Homocysteine <=> Tetrahydrofolate + L-Methionine (R00946, EC 2.1.1.13). Catalysed by 5-methyltetrahydrofolate--homocysteine methyltransferase: metH (FRP1_12315).
  Tetrahydrofolate <=> 5,10-Methylenetetrahydrofolate. [Protein]-S8-aminomethyldihydrolipoyllysine + Tetrahydrofolate <=> Dihydrolipoylprotein + 5,10-Methylenetetrahydrofolate + Ammonia (R04125, EC 2.1.2.10). Catalysed by glycine cleavage system T protein (aminomethyltransferase): FRP1_07315.
  5,10-Methylenetetrahydrofolate <=> Tetrahydrofolate. 5,10-Methylenetetrahydrofolate + dUMP + NADPH + H+ <=> Tetrahydrofolate + dTMP + NADP+ (R06613, EC 2.1.1.148). Catalysed by thymidylate synthase (FAD): thyX (FRP1_18300).
  5,10-Methenyltetrahydrofolate => Folinic acid. Folinic acid <=> 5,10-Methenyltetrahydrofolate + H2O (R02300, EC 2.1.2.10). Catalysed by glycine cleavage system T protein (aminomethyltransferase): FRP1_07315.
  Folinic acid => 5,10-Methenyltetrahydrofolate. ATP + Folinic acid + H+ <=> ADP + Orthophosphate + 5,10-Methenyltetrahydrofolate (R02301, EC 6.3.3.2). Catalysed by 5-formyltetrahydrofolate cyclo-ligase: FRP1_08150, FRP1_22895.
  5,10-Methenyltetrahydrofolate => Tetrahydrofolate. 5'-Phosphoribosylglycinamide + 5,10-Methenyltetrahydrofolate + H2O <=> 5'-Phosphoribosyl-N-formylglycinamide + Tetrahydrofolate (R04326, EC 2.1.2.2). Catalysed by phosphoribosylglycinamide formyltransferase 1: FRP1_02250.
  10-Formyltetrahydrofolate => Tetrahydrofolate. 10-Formyltetrahydrofolate + H2O <=> Formate + Tetrahydrofolate (R00944, EC 3.5.1.10). Catalysed by formyltetrahydrofolate deformylase: FRP1_23610, purU (FRP1_20270).
  10-Formyltetrahydrofolate => Tetrahydrofolate. L-Methionyl-tRNA + 10-Formyltetrahydrofolate <=> Tetrahydrofolate + N-Formylmethionyl-tRNA (R03940, EC 2.1.2.9). Catalysed by methionyl-tRNA formyltransferase: FRP1_09315.
  10-Formyltetrahydrofolate <=> Tetrahydrofolate. 10-Formyltetrahydrofolate + 5'-Phosphoribosylglycinamide <=> Tetrahydrofolate + 5'-Phosphoribosyl-N-formylglycinamide (R04325, EC 2.1.2.2). Catalysed by phosphoribosylglycinamide formyltransferase 1: FRP1_02250.
  10-Formyltetrahydrofolate <=> Tetrahydrofolate. 10-Formyltetrahydrofolate + 1-(5'-Phosphoribosyl)-5-amino-4-imidazolecarboxamide <=> Tetrahydrofolate + 1-(5'-Phosphoribosyl)-5-formamido-4-imidazolecarboxamide (R04560, EC 2.1.2.3). Catalysed by phosphoribosylaminoimidazolecarboxamide formyltransferase / IMP cyclohydrolase: purH (FRP1_02255).

Modules complete in this genome
  Methionine degradation (M00035)
  Cysteine biosynthesis, homocysteine + serine => cysteine (M00338)
  Betaine biosynthesis, choline => betaine (M00555)
